Bile acid synthesis in Pseudomonas aeruginosa 213BR
Subsystem of AGORA2 Pseudomonas aeruginosa 213BR, a genome-scale metabolic model of Pseudomonas aeruginosa 213BR, version 2.01. It holds 4 reactions and 13 genes.
Reactions are grouped by the subsystem they have in other AGORA2 strains.

1. Aldo-Keto Reductase Family 1, Member D1 (Delta 4-3-Ketosteroid-5-Beta-Reductase) (AKR1D), EC 1.3.99.6
   proton + Nicotinamide adenine dinucleotide phosphate - reduced + 7alpha-hydroxycholest-4-en-3-one -> Nicotinamide adenine dinucleotide phosphate + 7alpha-hydroxy-5beta-cholestan-3-one  (cytoplasm)
   Genes: WP_019726030.1

2. Aldo-Keto Reductase Family 1, Member D1 (Delta 4-3-Ketosteroid-5-Beta-Reductase) (AKR1D2), EC 1.3.99.6
   proton + Nicotinamide adenine dinucleotide phosphate - reduced + 7alpha,12alpha-Dihydroxycholest-4-en-3-one -> Nicotinamide adenine dinucleotide phosphate + 7alpha,12alpha-dihydroxy-5beta-cholestan-3-one  (cytoplasm)
   Genes: WP_019726030.1

3. Palmitoyl Coenzyme A Hydrolase (RE1834C)
   choloyl-CoA(4-) + Water -> Cholate + Coenzyme A + proton  (cytoplasm)
   Genes: IAK_RS0103860

4. Alcohol Dehydrogenase Bile Acid Biosynthesis (r0739)
   Nicotinamide adenine dinucleotide + 5beta-cholestane-3alpha,7alpha,26-triol <-> proton + Nicotinamide adenine dinucleotide - reduced + 3alpha,7alpha-dihydroxy-5beta-cholestan-26-al  (cytoplasm)
   Genes: WP_003113628.1 or IAK_RS0112280 or IAK_RS0107650 or IAK_RS0130680 or WP_009876076.1 or WP_003118209.1 or IAK_RS0111250 or IAK_RS0110630 or IAK_RS0111860 or IAK_RS0129435 or IAK_RS0106190